One subsystem of SRR9220164.asm1 (Gibbons-Lab/2021_microbiome_course_data), a genome-scale metabolic model of an organism or community that the file does not name: 221 reactions and 260 genes (part 1 of 2).
The model file names no subsystems; reactions are grouped by the subsystem or pathway that their identifiers have in BiGG, VMH, KEGG or MetaCyc, so a group may be only a fragment of its pathway.

reaction | equation | compartment | EC | gene rule | PMID
2  hydroxymethyl phenol transport inout via proton symport | 2 Hydroxymethyl phenol [extracellular space] + H+ [extracellular space] <-> 2 Hydroxymethyl phenol [cytosol] + H+ [cytosol] | several | - | - | -
4-hydroxy-L-threonine transport | 4-Hydroxy-L-threonine [extracellular space] <-> 4-Hydroxy-L-threonine [periplasm] | several | - | k141_119_25 or k141_17_21 or k141_227_20 or k141_257_1 | -
N-Acetyl-D-glucosamine transport via PEP:Pyr PTS | N-Acetyl-D-glucosamine [extracellular space] + Phosphoenolpyruvate [cytosol] -> N-Acetyl-D-glucosamine 6-phosphate [cytosol] + Pyruvate [cytosol] | several | - | k141_280_14 or k141_64_21 or (k141_267_33 and k141_280_14) or (k141_237_43 and k141_267_33 and k141_280_14) | -
Galactose transport via PTS | D-Galactose [extracellular space] + Phosphoenolpyruvate [cytosol] <-> D-Galactose 6-phosphate [cytosol] + Pyruvate [cytosol] | several | - | k141_128_27 and k141_280_14 and k141_95_44 | -
Lactose transport via PEP:Pyr PTS | Lactose [extracellular space] + Phosphoenolpyruvate [cytosol] <-> Lactose-6-phosphate [cytosol] + Pyruvate [cytosol] | several | - | k141_128_27 and k141_95_44 | -
Adenosine transport in via proton symport | Adenosine [extracellular space] + H+ [extracellular space] -> Adenosine [cytosol] + H+ [cytosol] | several | - | k141_147_26 | -
Dipeptide transport via ABC system ala-gln | Ala-Gln [extracellular space] + ATP [cytosol] + H2O [cytosol] -> ADP [cytosol] + Ala-Gln [cytosol] + H+ [cytosol] + Phosphate [cytosol] | several | - | k141_249_62 | -
Dipeptide transport via ABC system ala-gly | L-alanylglycine [extracellular space] + ATP [cytosol] + H2O [cytosol] -> ADP [cytosol] + L-alanylglycine [cytosol] + H+ [cytosol] + Phosphate [cytosol] | several | - | k141_249_62 | -
Dipeptide transport via ABC system ala-his | Ala-His [extracellular space] + ATP [cytosol] + H2O [cytosol] -> ADP [cytosol] + Ala-His [cytosol] + H+ [cytosol] + Phosphate [cytosol] | several | - | k141_249_62 | -
Dipeptide transport via ABC system ala-leu | Ala-Leu [extracellular space] + ATP [cytosol] + H2O [cytosol] -> ADP [cytosol] + Ala-Leu [cytosol] + H+ [cytosol] + Phosphate [cytosol] | several | - | k141_249_62 | -
Dipeptide transport via ABC system ala-thr | Ala-L-Thr-L [extracellular space] + ATP [cytosol] + H2O [cytosol] -> ADP [cytosol] + Ala-L-Thr-L [cytosol] + H+ [cytosol] + Phosphate [cytosol] | several | - | k141_249_62 | -
L-alanine transport via ABC system | L-Alanine [extracellular space] + ATP [cytosol] + H2O [cytosol] -> ADP [cytosol] + L-Alanine [cytosol] + H+ [cytosol] + Phosphate [cytosol] | several | - | k141_237_176 or k141_94_60 or k141_95_218 or k141_95_219 or (k141_111_113 and k141_111_114 and k141_111_115 and k141_111_116) | -
Arbutin transport via PEPPyr PTS | Arbutin [extracellular space] + Phosphoenolpyruvate [cytosol] -> Arbutin 6-phosphate [cytosol] + Pyruvate [cytosol] | several | - | k141_280_14 or (k141_280_14 and k141_64_21) | -
L-arabinose transport via proton symport | L-Arabinose [extracellular space] + H+ [extracellular space] -> L-Arabinose [cytosol] + H+ [cytosol] | several | - | k141_153_2 or k141_258_32 | -
L-ascorbate transport via PEP:Pyr PTS | L-Ascorbate [extracellular space] + Phosphoenolpyruvate [cytosol] -> L-ascorbate-6-phosphate [cytosol] + Pyruvate [cytosol] | several | - | k141_280_14 and k141_40_11 | -
L asparagine reversible transport via proton symport | L-Asparagine [extracellular space] + H+ [extracellular space] -> L-Asparagine [cytosol] + H+ [cytosol] | several | - | k141_229_24 or k141_230_4 or k141_40_63 | -
Arsenite transport via diffusion (extracellular to cytoplasm) | Arsenite [cytosol] <-> Arsenite [extracellular space] | several | - | k141_111_178 | -
Arsenate transporter | Arsenate [cytosol] -> Arsenate [extracellular space] | several | - | k141_111_178 | -
L-aspartate transport via ABC system | L-Aspartate [extracellular space] + ATP [cytosol] + H2O [cytosol] -> ADP [cytosol] + L-Aspartate [cytosol] + H+ [cytosol] + Phosphate [cytosol] | several | 3.6.3.21 | k141_237_176 or k141_94_60 or k141_95_218 or k141_95_219 or (k141_95_218 and k141_95_219) or (k141_267_16 and k141_267_17 and k141_267_18) | -
L aspartate reversible transport via proton symport | L-Aspartate [extracellular space] + H+ [extracellular space] -> L-Aspartate [cytosol] + H+ [cytosol] | several | - | k141_229_24 or k141_230_4 or k141_297_12 or k141_40_127 or k141_40_63 | -
Beta Alanine transport in via proton symport | Beta-Alanine [extracellular space] + H+ [extracellular space] -> Beta-Alanine [cytosol] + H+ [cytosol] | several | - | k141_254_6 | -
Butanesulfonate transport via ABC system | ATP [cytosol] + Butanesulfonate [extracellular space] + H2O [cytosol] -> ADP [cytosol] + Butanesulfonate [cytosol] + H+ [cytosol] + Phosphate [cytosol] | several | - | k141_17_26 and k141_236_21 | -
Calcium efflux  via ABC system | ATP [cytosol] + Calcium [cytosol] + H2O [cytosol] -> ADP [cytosol] + Calcium [extracellular space] + H+ [cytosol] + Phosphate [cytosol] | several | 3.6.3.8 | k141_219_9 | -
Calcium transport inout via proton antiporter | Calcium [cytosol] + H+ [extracellular space] -> Calcium [extracellular space] + H+ [cytosol] | several | - | k141_48_20 | -
Cytochrome c peroxidase | 2 Ferrocytochrome c C42H53FeN8O6S2 [cytosol] + Hydrogen peroxide [periplasm] -> 2 Ferricytochrome c C42H52FeN8O6S2 [cytosol] + 2 H2O [periplasm] | several | - | k141_131_2 | -
Cadmium transport out via ABC system | ATP [cytosol] + Cadmium [cytosol] + H2O [cytosol] -> ADP [cytosol] + Cadmium [extracellular space] + H+ [cytosol] + Phosphate [cytosol] | several | 3.6.3.3, 3.6.3.46 | k141_111_128 or k141_274_33 | -
Cellobiose transport via ATP transporter | ATP [cytosol] + Cellobiose [extracellular space] + H2O [cytosol] -> ADP [cytosol] + Cellobiose [cytosol] + H+ [cytosol] + Phosphate [cytosol] | several | - | k141_286_44 and k141_74_6 | -
Choline sulfate transport in via ABC system | ATP [cytosol] + Choline sulfate [extracellular space] + H2O [cytosol] -> ADP [cytosol] + Choline sulfate [cytosol] + H+ [cytosol] + Phosphate [cytosol] | several | - | k141_60_13 and k141_60_14 | -
L-carnitine transport via ABC system | ATP [cytosol] + L-Carnitine [extracellular space] + H2O [cytosol] -> ADP [cytosol] + L-Carnitine [cytosol] + H+ [cytosol] + Phosphate [cytosol] | several | - | k141_60_14 or (k141_60_13 and k141_60_14) | -
Crotonobetaine transport in via ABC system | ATP [cytosol] + Crotonobetaine [extracellular space] + H2O [cytosol] -> ADP [cytosol] + Crotonobetaine [cytosol] + H+ [cytosol] + Phosphate [cytosol] | several | - | k141_60_14 or (k141_60_13 and k141_60_14) | -
L-cysteine transport via ABC system | ATP [cytosol] + L-Cysteine [extracellular space] + H2O [cytosol] -> ADP [cytosol] + L-Cysteine [cytosol] + H+ [cytosol] + Phosphate [cytosol] | several | 3.6.3.21 | k141_237_176 or k141_94_60 or k141_95_218 or k141_95_219 or (k141_119_121 and k141_95_219) | -
Cytidine transport in via proton symport | Cytidine [extracellular space] + H+ [extracellular space] -> Cytidine [cytosol] + H+ [cytosol] | several | - | k141_142_18 or k141_147_26 or k141_229_29 | -
Major Facilitator(MFS) TCDB:2.A.1.14.6 | Chloride [extracellular space] <-> Chloride [cytosol] | several | - | k141_143_20 | -
D-alanine transport via proton symport | D-Alanine [extracellular space] + H+ [extracellular space] -> D-Alanine [cytosol] + H+ [cytosol] | several | - | k141_152_3 or k141_20_12 or k141_88_31 | -
Dodecanoate transport via proton symport | Dodecanoate (n-C12:0) [periplasm] + H+ [periplasm] -> Dodecanoate (n-C12:0) [cytosol] + H+ [cytosol] | several | - | k141_185_13 | -
Dihydroxyacetone transport via facilitated diffusion | Dihydroxyacetone [extracellular space] <-> Dihydroxyacetone [cytosol] | several | - | k141_6_29 | -
Dipeptide transport via ABC system  ala asp | Ala L asp L [extracellular space] + ATP [cytosol] + H2O [cytosol] -> ADP [cytosol] + Ala L asp L [cytosol] + H+ [cytosol] + Phosphate [cytosol] | several | - | k141_249_62 or (k141_286_73 and k141_74_7 and k141_74_8 and k141_74_9) | -
Dipeptide transport via ABC system  gly glu | ATP [cytosol] + Gly glu L [extracellular space] + H2O [cytosol] -> ADP [cytosol] + Gly glu L [cytosol] + H+ [cytosol] + Phosphate [cytosol] | several | - | k141_249_62 or (k141_286_73 and k141_74_7 and k141_74_8 and k141_74_9) | -
Dipeptide transport via ABC system  met ala | ATP [cytosol] + H2O [cytosol] + Met L ala L C8H16N2O3S [extracellular space] -> ADP [cytosol] + H+ [cytosol] + Met L ala L C8H16N2O3S [cytosol] + Phosphate [cytosol] | several | - | k141_249_62 or (k141_286_73 and k141_74_7 and k141_74_8 and k141_74_9) | -
Dipeptide transport via ABC system  gly asp | ATP [cytosol] + Gly asp L [extracellular space] + H2O [cytosol] -> ADP [cytosol] + Gly asp L [cytosol] + H+ [cytosol] + Phosphate [cytosol] | several | - | k141_249_62 or (k141_286_73 and k141_74_7 and k141_74_8 and k141_74_9) | -
Dipeptide transport via ABC system  gly pro L | ATP [cytosol] + Gly pro L C7H12N2O3 [extracellular space] + H2O [cytosol] -> ADP [cytosol] + Gly pro L C7H12N2O3 [cytosol] + H+ [cytosol] + Phosphate [cytosol] | several | - | k141_249_62 or (k141_286_73 and k141_74_7 and k141_74_8 and k141_74_9) | -
Dipeptide transport via ABC system  cgly | ATP [cytosol] + Cys Gly [extracellular space] + H2O [cytosol] -> ADP [cytosol] + Cys Gly [cytosol] + H+ [cytosol] + Phosphate [cytosol] | several | - | k141_249_62 or (k141_286_73 and k141_74_7 and k141_74_8 and k141_74_9) | -
Dipeptide transport via ABC system  ala glu | Ala L glu L [extracellular space] + ATP [cytosol] + H2O [cytosol] -> ADP [cytosol] + Ala L glu L [cytosol] + H+ [cytosol] + Phosphate [cytosol] | several | - | k141_249_62 or (k141_286_73 and k141_74_7 and k141_74_8 and k141_74_9) | -
Dipeptide transport via ABC system  gly asn | ATP [cytosol] + Gly asn L [extracellular space] + H2O [cytosol] -> ADP [cytosol] + Gly asn L [cytosol] + H+ [cytosol] + Phosphate [cytosol] | several | - | k141_249_62 or (k141_286_73 and k141_74_7 and k141_74_8 and k141_74_9) | -
5-Deoxy-D-ribose transport by diffusion | 5'-deoxyribose [cytosol] -> 5'-deoxyribose [extracellular space] | several | - | - | -
S-methyl-5-thio-D-ribose 1-phosphate transport via diffusion | 5-Methylthio-5-deoxy-D-ribulose 1-phosphate [cytosol] -> 5-Methylthio-5-deoxy-D-ribulose 1-phosphate [extracellular space] | several | - | - | -
D-serine transport via proton symport | H+ [extracellular space] + D-Serine [extracellular space] -> H+ [cytosol] + D-Serine [cytosol] | several | - | k141_152_3 or k141_20_12 or k141_88_31 | -
1-deoxy-d-xyluose transport | 1-deoxy-D-xylulose [extracellular space] <-> 1-deoxy-D-xylulose [periplasm] | several | - | k141_119_25 or k141_17_21 or k141_227_20 or k141_257_1 | -
Ethanolamine transport inout via proton symport | Ethanolamine [extracellular space] + H+ [extracellular space] -> Ethanolamine [cytosol] + H+ [cytosol] | several | - | k141_280_40 | -
Ethanesulfonate transport via ABC system | ATP [cytosol] + Ethanesulfonate [extracellular space] + H2O [cytosol] -> ADP [cytosol] + Ethanesulfonate [cytosol] + H+ [cytosol] + Phosphate [cytosol] | several | - | k141_17_26 and k141_236_21 | -
Iron (II) transport via ABC system | ATP [cytosol] + Fe2+ [extracellular space] + H2O [cytosol] -> ADP [cytosol] + Fe2+ [cytosol] + H+ [cytosol] + Phosphate [cytosol] | several | - | k141_111_68 or k141_56_48 or (k141_215_38 and k141_56_50) or (k141_215_38 and k141_215_40 and k141_56_50) or (k141_215_40 and k141_85_4 and k141_85_5 and k141_85_6) | -
Iron transport from ferric-dicitrate via ABC system | ATP [cytosol] + Fe(III)dicitrate [extracellular space] + H2O [cytosol] -> ADP [cytosol] + 2 Citrate [cytosol] + Iron (Fe3+) [cytosol] + H+ [cytosol] + Phosphate [cytosol] | several | - | k141_215_38 and k141_56_50 | -
Ferric iron uptake, plasma membrane | Iron (Fe3+) [extracellular space] <-> Iron (Fe3+) [cytosol] | several | - | (k141_132_10 and k141_237_116) or (k141_237_115 and k141_237_116) | -
Iron (III) transport via ABC system | ATP [cytosol] + Iron (Fe3+) [extracellular space] + H2O [cytosol] -> ADP [cytosol] + Iron (Fe3+) [cytosol] + H+ [cytosol] + Phosphate [cytosol] | several | 3.6.3.30 | k141_160_10 or k141_160_11 or k141_18_34 or k141_215_40 or k141_253_11 or (k141_160_10 and k141_160_11) or (k141_160_10 and k141_18_33) or (k141_160_11 and k141_18_34) or (k141_18_33 and k141_18_34) | -
Iron  III  dicitrate transport via ABC system | ATP [cytosol] + 2 Citrate [extracellular space] + Iron (Fe3+) [extracellular space] + H2O [cytosol] -> ADP [cytosol] + 2 Citrate [cytosol] + Iron (Fe3+) [cytosol] + H+ [cytosol] + Phosphate [cytosol] | several | - | k141_160_10 or k141_85_3 or (k141_160_10 and k141_160_11) or (k141_18_33 and k141_18_34) or (k141_56_49 and k141_85_4 and k141_85_6) | -
Formate transport in via proton symport | Formate [extracellular space] + H+ [extracellular space] -> Formate [cytosol] + H+ [cytosol] | several | - | k141_158_35 or k141_45_5 | -
D-fructose transport via PEP:Pyr PTS | D-Fructose [extracellular space] + Phosphoenolpyruvate [cytosol] -> D-Fructose 1-phosphate [cytosol] + Pyruvate [cytosol] | several | - | k141_147_23 or (k141_147_23 and k141_280_14) or (k141_19_9 and k141_81_38) or (k141_280_14 and k141_95_124) or (k141_280_14 and k141_95_125) or (k141_280_14 and k141_95_126) or (k141_6_54 and k141_6_55) or (k141_81_36 and k141_95_126) or (k141_19_7 and k141_19_8 and k141_19_9) or (k141_19_7 and k141_19_8 and k141_38_2 and k141_81_35) or (k141_280_14 and k141_95_124 and k141_95_125 and k141_95_126) or (k141_38_3 and k141_81_36 and k141_95_124 and k141_95_126) | -
D-fructose transport in via proton symport (periplasm) | D-Fructose [periplasm] + H+ [periplasm] -> D-Fructose [cytosol] + H+ [cytosol] | several | - | k141_286_40 | -
Fumarate reversible transport via symport | Fumarate [extracellular space] + H+ [extracellular space] -> Fumarate [cytosol] + H+ [cytosol] | several | - | k141_299_8 or k141_95_10 | -
D-galactonate transport via proton symport, reversible | D-Galactonate [extracellular space] + H+ [extracellular space] -> D-Galactonate [cytosol] + H+ [cytosol] | several | - | k141_6_67 | -
Galactarate transport in via proton symport | D Galactarate [extracellular space] + H+ [extracellular space] -> D Galactarate [cytosol] + H+ [cytosol] | several | - | k141_258_87 | -
Galactitol transport via PEP:Pyr PTS | Galactitol [extracellular space] + Phosphoenolpyruvate [cytosol] -> Galactitol 1-phosphate [cytosol] + Pyruvate [cytosol] | several | - | k141_280_14 or (k141_111_145 and k141_201_1) or (k141_111_145 and k141_280_14) or (k141_111_143 and k141_111_145 and k141_201_1) | -
D-galacturonate transport via proton symport, reversible | D-Galacturonate [extracellular space] + H+ [extracellular space] -> D-Galacturonate [cytosol] + H+ [cytosol] | several | - | k141_104_2 | -
D-galactose transport via ABC system | ATP [cytosol] + D-Galactose [extracellular space] + H2O [cytosol] -> ADP [cytosol] + D-Galactose [cytosol] + H+ [cytosol] + Phosphate [cytosol] | several | 3.6.3.17 | k141_229_17 or (k141_253_10 and k141_253_8 and k141_253_9) | -
D galactose transport in via proton symport | D-Galactose [extracellular space] + H+ [extracellular space] -> D-Galactose [cytosol] + H+ [cytosol] | several | - | k141_258_32 or k141_258_75 or k141_298_66 or k141_95_83 | -
D-glucosamine transport via PEP:Pyr PTS | D-Glucosamine [extracellular space] + Phosphoenolpyruvate [cytosol] -> D-Glucosamine 6-phosphate [cytosol] + Pyruvate [cytosol] | several | - | k141_219_11 or k141_280_14 or k141_64_21 or (k141_267_33 and k141_280_14) | -
Gamma butyrobetaine transport in via ABC system | ATP [cytosol] + Gamma-butyrobetaine [extracellular space] + H2O [cytosol] -> ADP [cytosol] + Gamma-butyrobetaine [cytosol] + H+ [cytosol] + Phosphate [cytosol] | several | - | k141_60_13 and k141_60_14 | -
D-gluconate transport via proton symport, reversible | D-Gluconate [extracellular space] + H+ [extracellular space] -> D-Gluconate [cytosol] + H+ [cytosol] | several | - | k141_111_73 or k141_64_49 | -
D-glucuronate transport via proton symport, reversible | D-Glucuronate [extracellular space] + H+ [extracellular space] -> D-Glucuronate [cytosol] + H+ [cytosol] | several | - | k141_104_2 or k141_64_88 | -
D-glucose transport via ABC system | ATP [cytosol] + D-Glucose [extracellular space] + H2O [cytosol] -> ADP [cytosol] + D-Glucose [cytosol] + H+ [cytosol] + Phosphate [cytosol] | several | 3.6.3.17 | k141_111_109 or (k141_253_8 and k141_286_64) or (k141_111_108 and k141_111_110 and k141_253_8) or (k141_253_10 and k141_253_8 and k141_253_9) | -
D-glucose transport via PEP:Pyr PTS | D-Glucose [extracellular space] + Phosphoenolpyruvate [cytosol] -> D-Glucose 6-phosphate [cytosol] + Pyruvate [cytosol] | several | - | k141_64_21 or (k141_237_43 and k141_280_14) or (k141_258_59 and k141_280_15) or (k141_267_33 and k141_280_14) or (k141_280_14 and k141_95_124) or (k141_280_14 and k141_95_125) or (k141_280_14 and k141_95_126) or (k141_237_43 and k141_249_76 and k141_280_14) | -
L-glutamine transport via ABC system | ATP [cytosol] + L-Glutamine [extracellular space] + H2O [cytosol] -> ADP [cytosol] + L-Glutamine [cytosol] + H+ [cytosol] + Phosphate [cytosol] | several | 3.6.3.21 | k141_237_176 or k141_290_15 or k141_94_60 or k141_95_218 or k141_95_219 or (k141_119_123 and k141_267_16) or (k141_290_15 and k141_94_62) or (k141_94_60 and k141_94_61) or (k141_94_60 and k141_95_219 and k141_95_221) or (k141_42_1 and k141_94_61 and k141_94_62 and k141_95_219) | -
Glucan transport via ATP transporter | ATP [cytosol] + Beta-1,3/1,4-glucan (Barley, n=6, Glc beta1->3,4 Glc) [extracellular space] + H2O [cytosol] -> ADP [cytosol] + Beta-1,3/1,4-glucan (Barley, n=6, Glc beta1->3,4 Glc) [cytosol] + H+ [cytosol] + Phosphate [cytosol] | several | - | k141_147_11 | -
Glucan transport via ATP transporter | ATP [cytosol] + Beta-1,3/1,4-glucan (Barley, n=4, Glc beta1->3,4 Glc) [extracellular space] + H2O [cytosol] -> ADP [cytosol] + Beta-1,3/1,4-glucan (Barley, n=4, Glc beta1->3,4 Glc) [cytosol] + H+ [cytosol] + Phosphate [cytosol] | several | - | k141_147_11 | -
L-glutamate transport via ABC system | ATP [cytosol] + L-Glutamate [extracellular space] + H2O [cytosol] -> ADP [cytosol] + L-Glutamate [cytosol] + H+ [cytosol] + Phosphate [cytosol] | several | 3.6.3.21 | k141_237_176 or k141_94_60 or k141_95_218 or k141_95_219 or (k141_94_60 and k141_94_61) or (k141_95_218 and k141_95_219) or (k141_267_16 and k141_267_17 and k141_267_18) | -
L glutamate transport via proton symport  reversible | L-Glutamate [extracellular space] + H+ [extracellular space] -> L-Glutamate [cytosol] + H+ [cytosol] | several | - | k141_229_24 or k141_297_12 or k141_40_127 or k141_95_83 | -
Na+/glutamate symport | L-Glutamate [extracellular space] + Sodium [extracellular space] -> L-Glutamate [cytosol] + Sodium [cytosol] | several | - | k141_218_16 or k141_297_12 or k141_40_127 or k141_95_37 | -
Glycerol 3 phosphate transport in via proton symport | Glycerol 3-phosphate [extracellular space] + H+ [extracellular space] -> Glycerol 3-phosphate [cytosol] + H+ [cytosol] | several | - | k141_119_54 | -
Glycine betaine transport via ABC system | ATP [cytosol] + Glycine betaine [extracellular space] + H2O [cytosol] -> ADP [cytosol] + Glycine betaine [cytosol] + H+ [cytosol] + Phosphate [cytosol] | several | - | k141_60_14 or (k141_254_22 and k141_254_23) or (k141_60_13 and k141_60_14) or (k141_254_22 and k141_60_14 and k141_60_16) | -
Glycine betaine transport via proton symport, reversible | Glycine betaine [extracellular space] + H+ [extracellular space] -> Glycine betaine [cytosol] + H+ [cytosol] | several | - | k141_202_2 | -
Sn-Glycerol 3-phosphate transport via ABC system | ATP [cytosol] + Glycerol 3-phosphate [extracellular space] + H2O [cytosol] -> ADP [cytosol] + Glycerol 3-phosphate [cytosol] + H+ [cytosol] + Phosphate [cytosol] | several | 3.6.3.20 | (k141_111_108 and k141_111_109) or (k141_111_110 and k141_111_111) | -
Glycerol-3-phosphate : phosphate antiporter | Glycerol 3-phosphate [extracellular space] + Phosphate [cytosol] -> Glycerol 3-phosphate [cytosol] + Phosphate [extracellular space] | several | - | k141_119_54 or k141_200_3 or k141_30_8 | -
Gly-Cys ABC transporters | ATP [cytosol] + Gly-Cys [extracellular space] + H2O [cytosol] -> ADP [cytosol] + Gly-Cys [cytosol] + Phosphate [cytosol] | several | - | k141_249_62 | -
Dipeptide transport via ABC system gly-gln | ATP [cytosol] + Gly-Gln [extracellular space] + H2O [cytosol] -> ADP [cytosol] + Gly-Gln [cytosol] + H+ [cytosol] + Phosphate [cytosol] | several | - | k141_249_62 | -
Tripeptide transport | ATP [cytosol] + Glycine-glycine-glutamine tripeptide [extracellular space] + H2O [cytosol] -> ADP [cytosol] + Glycine-glycine-glutamine tripeptide [cytosol] + H+ [cytosol] + Phosphate [cytosol] | several | - | k141_249_62 | -
Gly-Leu ABC transporters | ATP [cytosol] + Gly-Leu [extracellular space] + H2O [cytosol] -> ADP [cytosol] + Gly-Leu [cytosol] + Phosphate [cytosol] | several | - | k141_249_62 | -
Dipeptide transport via ABC system gly-met | ATP [cytosol] + Gly-Met [extracellular space] + H2O [cytosol] -> ADP [cytosol] + Gly-Met [cytosol] + H+ [cytosol] + Phosphate [cytosol] | several | - | k141_249_62 | -
Gly-Phe ABC transporters | ATP [cytosol] + Gly-Phe [extracellular space] + H2O [cytosol] -> ADP [cytosol] + Gly-Phe [cytosol] + Phosphate [cytosol] | several | - | k141_249_62 | -
Gly-Try ABC transporters | ATP [cytosol] + Gly-Tyr [extracellular space] + H2O [cytosol] -> ADP [cytosol] + Gly-Tyr [cytosol] + Phosphate [cytosol] | several | - | k141_249_62 | -
Glycine transport via ABC system | ATP [cytosol] + Glycine [periplasm] + H2O [cytosol] -> ADP [cytosol] + Glycine [cytosol] + H+ [cytosol] + Phosphate [cytosol] | several | - | (k141_111_113 and k141_111_114 and k141_111_115) or (k141_42_1 and k141_42_2 and k141_42_3 and k141_42_4) | -
Glutathione transport | ATP [cytosol] + Reduced glutathione [extracellular space] + H2O [cytosol] -> ADP [cytosol] + Reduced glutathione [cytosol] + H+ [cytosol] + Phosphate [cytosol] | several | - | (k141_119_121 and k141_95_219) or (k141_74_8 and k141_94_83) or (k141_95_218 and k141_95_219) or (k141_111_138 and k141_147_11 and k141_286_45 and k141_94_83) or (k141_111_138 and k141_286_44 and k141_286_45 and k141_94_83) or (k141_147_11 and k141_286_43 and k141_286_45 and k141_94_83) or (k141_147_11 and k141_286_45 and k141_94_83 and k141_94_86) or (k141_286_43 and k141_286_44 and k141_286_45 and k141_94_83) or (k141_286_44 and k141_286_45 and k141_94_83 and k141_94_86) | -
H2s transport (diffusion) | Hydrogen sulfide [cytosol] <-> Hydrogen sulfide [extracellular space] | several | - | none (spontaneous) | -
Hexadecanoate transport via proton symport | H+ [periplasm] + Hexadecanoate (n-C16:0) [periplasm] -> H+ [cytosol] + Hexadecanoate (n-C16:0) [cytosol] | several | - | k141_119_160 | -
Heme transport via ABC system | ATP [cytosol] + H2O [cytosol] + Protoheme [extracellular space] -> ADP [cytosol] + H+ [cytosol] + Protoheme [cytosol] + Phosphate [cytosol] | several | 3.6.3.41 | k141_119_10 or k141_85_6 or (k141_85_5 and k141_85_6) | -
Hexanesulfonate transport via ABC system | ATP [cytosol] + H2O [cytosol] + Hexanesulfonate [extracellular space] -> ADP [cytosol] + H+ [cytosol] + Hexanesulfonate [cytosol] + Phosphate [cytosol] | several | - | k141_17_26 and k141_236_21 | -
Mercury transport | Mercury charged 2 [extracellular space] <-> Mercury charged 2 [cytosol] | several | - | - | -
L-histidine transport via ABC system | ATP [cytosol] + H2O [cytosol] + L-Histidine [extracellular space] -> ADP [cytosol] + H+ [cytosol] + L-Histidine [cytosol] + Phosphate [cytosol] | several | 3.6.3.21 | k141_119_121 or k141_119_122 or k141_119_123 or k141_119_125 or k141_237_176 or k141_94_60 or k141_95_218 or k141_95_219 | -
L histidine reversible transport via proton symport | H+ [extracellular space] + L-Histidine [extracellular space] -> H+ [cytosol] + L-Histidine [cytosol] | several | - | k141_229_24 | -
Hydroxymethl pyrimidine phosphate ABC transport | 4-Amino-5-hydroxymethyl-2-methylpyrimidine [extracellular space] + ATP [cytosol] + H2O [cytosol] -> 4-Amino-5-hydroxymethyl-2-methylpyrimidine [cytosol] + ADP [cytosol] + H+ [cytosol] + Phosphate [cytosol] | several | - | k141_94_71 | -
Ydroxyphenylacetate transport in via proton symporter | 4-Hydroxyphenylacetate [extracellular space] + H+ [extracellular space] -> 4-Hydroxyphenylacetate [cytosol] + H+ [cytosol] | several | - | k141_119_42 | -
Hydroquinone transport inout via proton symport | H+ [extracellular space] + Hydroquinone [extracellular space] <-> H+ [cytosol] + Hydroquinone [cytosol] | several | - | - | -
L-isoleucine transport via ABC system | ATP [cytosol] + H2O [cytosol] + L-Isoleucine [extracellular space] -> ADP [cytosol] + H+ [cytosol] + L-Isoleucine [cytosol] + Phosphate [cytosol] | several | - | k141_237_176 or k141_94_60 or k141_95_218 or k141_95_219 or (k141_111_113 and k141_111_114 and k141_111_115 and k141_111_116) | -
L isoleucine reversible transport via proton symport | H+ [extracellular space] + L-Isoleucine [extracellular space] -> H+ [cytosol] + L-Isoleucine [cytosol] | several | - | k141_242_15 | -
Inositol transport in via ABC transport | ATP [cytosol] + H2O [cytosol] + Myo-Inositol [extracellular space] -> ADP [cytosol] + H+ [cytosol] + Myo-Inositol [cytosol] + Phosphate [cytosol] | several | - | k141_286_64 | -
Inositol transport in via proton symport | H+ [extracellular space] + Myo-Inositol [extracellular space] -> H+ [cytosol] + Myo-Inositol [cytosol] | several | - | k141_19_16 or k141_258_32 or k141_298_66 | -
Inosine transport in via proton symport | H+ [extracellular space] + Inosine [extracellular space] -> H+ [cytosol] + Inosine [cytosol] | several | - | k141_142_18 | -
Isethionate transport via ABC system | ATP [cytosol] + H2O [cytosol] + Isethionate [extracellular space] -> ADP [cytosol] + H+ [cytosol] + Isethionate [cytosol] + Phosphate [cytosol] | several | - | k141_17_26 and k141_236_21 | -
Lactose transport via ABC system (import) | ATP [cytosol] + H2O [cytosol] + Lactose [extracellular space] -> ADP [cytosol] + H+ [cytosol] + Lactose [cytosol] + Phosphate [cytosol] | several | - | k141_111_109 or k141_286_44 or (k141_111_109 and k141_111_110) | -
L-leucine transport via ABC system | ATP [cytosol] + H2O [cytosol] + L-Leucine [extracellular space] -> ADP [cytosol] + H+ [cytosol] + L-Leucine [cytosol] + Phosphate [cytosol] | several | - | k141_237_176 or k141_94_60 or k141_95_218 or k141_95_219 or (k141_111_113 and k141_111_114 and k141_111_115 and k141_111_116) | -
L-leucine transport in via sodium symport | L-Leucine [periplasm] + Sodium [periplasm] <-> L-Leucine [cytosol] + Sodium [cytosol] | several | - | k141_242_15 | -
L leucine reversible transport via proton symport | H+ [extracellular space] + L-Leucine [extracellular space] -> H+ [cytosol] + L-Leucine [cytosol] | several | - | k141_242_15 | -
Lipoate transport via proton symport | H+ [extracellular space] + Lipoate [extracellular space] -> H+ [cytosol] + Lipoate [cytosol] | several | - | k141_152_26 | -
Laminoribiose transport via ABC-transporter | ATP [cytosol] + H2O [cytosol] + Laminaribiose [extracellular space] -> ADP [cytosol] + H+ [cytosol] + Laminaribiose [cytosol] + Phosphate [cytosol] | several | - | (k141_286_44 and k141_74_6) or (k141_253_10 and k141_253_8 and k141_253_9) | -

Subsystem: Transport